One subsystem of 155 (SBRG/bigg_models), a genome-scale metabolic model of Escherichia coli str. K-12 substr. MG1655: 9 reactions and 12 genes.

1. Alanine racemase, EC 5.1.1.1
   L-Alanine <=> D-Alanine  (cytosol)
   Genes: dadX or alr

2. D-Amino acid dehydrogenase, EC 1.4.99.1
   FAD + D-Alanine + H2O => Ammonium + Pyruvate + FADH2  (cytosol)
   Genes: dadA

3. L-alanine transaminase, EC 2.6.1.2
   2-Oxoglutarate + L-Alanine <=> Pyruvate + L-Glutamate  (cytosol)
   Genes: alaA or alaC

4. Aspartate transaminase, EC 2.6.1.1
   L-Aspartate + 2-Oxoglutarate <=> Oxaloacetate + L-Glutamate  (cytosol)
   Genes: aspC

5. L-asparaginase, EC 3.5.1.1, 3.5.1.38, 3.5.5.4
   L-Asparagine + H2O => L-Aspartate + Ammonium  (periplasm)
   Genes: ansB

6. L-asparaginase, EC 3.5.1.1, 3.5.1.38, 3.5.5.4
   L-Asparagine + H2O => Ammonium + L-Aspartate  (cytosol)
   Genes: ansA or iaaA

7. Asparagine synthase (glutamine-hydrolysing), EC 6.3.5.4
   L-Aspartate + ATP + H2O + L-Glutamine => H+ + L-Glutamate + Diphosphate + AMP + L-Asparagine  (cytosol)
   Genes: asnB

8. Asparagine synthetase, EC 6.3.1.1, 6.3.5.4
   Ammonium + ATP + L-Aspartate => Diphosphate + AMP + L-Asparagine + H+  (cytosol)
   Genes: asnA

9. L-aspartase, EC 4.3.1.1
   L-Aspartate => Ammonium + Fumarate  (cytosol)
   Genes: aspA

Genes: dadX, alr, alaA, alaC, ansA, iaaA, ansB, asnB, asnA, aspA, aspC, dadA

Subsystem: Alanine and Aspartate Metabolism